Cysteine and methionine metabolism in Secundilactobacillus collinoides
Subsystem of Lactobacillus collinoides strain 237 (Tjmoutinho/Lactobacillus), a genome-scale metabolic model of Secundilactobacillus collinoides. It holds 18 reactions and 22 genes.
The model file names no subsystems; reactions are grouped by the subsystem or pathway that their identifiers have in BiGG, VMH, KEGG or MetaCyc, so a group may be only a fragment of its pathway.

1. acetyl-CoA:L-serine O-acetyltransferase (rxn00423_c), EC 2.3.1.30
   Acetyl-CoA + L-Serine → CoA + O-Acetyl-L-serine  (cytosol)
   Genes: 33960_._6_._peg_._895

2. Methylthioadenosine methylthioribohydrolase (rxn01021_c), EC 3.2.2.16, 3.2.2.9
   H2O + 5-Methylthioadenosine ⇌ Adenine + 5-Methylthio-D-ribose  (cytosol)
   Genes: 33960_._6_._peg_._1170 and 33960_._6_._peg_._1170

3. S-Adenosyl-L-homocysteine homocysteinylribohydrolase (rxn00143_c), EC 3.2.2.9
   H2O + S-Adenosyl-homocysteine ⇌ Adenine + S-Ribosylhomocysteine  (cytosol)
   Genes: 33960_._6_._peg_._1170 and 33960_._6_._peg_._1170

4. L-Cysteine hydrogen-sulfide-lyase (deaminating; pyruvate-forming) (rxn00566_c), EC 4.1.99.1, 4.4.1.1, 4.4.1.28
   H2O + L-Cysteine → NH3 + Pyruvate + H+ + H2S  (cytosol)
   Genes: (33960_._6_._peg_._1497 or 33960_._6_._peg_._894) or 33960_._6_._peg_._707

5. D-cysteine sulfide-lyase (deaminating; pyruvate-forming) (rxn01365_c), EC 4.4.1.15
   H2O + D-Cysteine ⇌ NH3 + Pyruvate + H+ + H2S  (cytosol)
   Genes: 33960_._6_._peg_._2577

6. O4-succinyl-L-homoserine:hydrogen sulfide S-(3-amino-3-carboxypropyl)transferase (rxn05957_c), EC 2.5.1.-, 2.5.1.48
   H2S + O-Succinyl-L-homoserine → Succinate + Homocysteine  (cytosol)
   Genes: 33960_._6_._peg_._1043 or 33960_._6_._peg_._1495

7. S-Adenosyl-L-methionine:L-homocysteine S-methyltransferase (rxn00452_c), EC 2.1.1.10
   S-Adenosyl-L-methionine + Homocysteine ⇌ S-Adenosyl-homocysteine + L-Methionine + H+  (cytosol)
   Genes: 33960_._6_._peg_._496

8. 5-Methyltetrahydropteroyltri-L-glutamate:L-homocysteine S-methyltransferase (rxn03052_c), EC 2.1.1.14
   Homocysteine + 5-Methyltetrahydropteroyltri-L-glutamate ⇌ L-Methionine + Tetrahydropteroyltri-L-glutamate  (cytosol)
   Genes: 33960_._6_._peg_._1022 or 33960_._6_._peg_._1023 or 33960_._6_._peg_._3634

9. ATP:L-methionine S-adenosyltransferase (rxn00126_c), EC 2.5.1.6
   H2O + ATP + L-Methionine → Phosphate + PPi + S-Adenosyl-L-methionine + H+  (cytosol)
   Genes: 33960_._6_._peg_._2769

10. 2-keto-4-methylthiobutyrate transamination (rxn05108_c), EC 2.6.1.5, 2.6.1.57
   L-Glutamate + 4-methylthio 2-oxobutyrate ⇌ 2-Oxoglutarate + L-Methionine  (cytosol)
   Genes: 33960_._6_._peg_._112 or 33960_._6_._peg_._542

11. 5-Methyltetrahydrofolate:L-homocysteine S-methyltransferase (rxn00693_c), EC 2.1.1.13
   Homocysteine + 5-Methyltetrahydrofolate ⇌ L-Methionine + Tetrahydrofolate  (cytosol)
   Genes: 33960_._6_._peg_._896

12. O-acetyl-L-homoserine:hydrogen sulfide S-(3-amino-3-carboxypropyl)transferase (rxn00952_c), EC 2.5.1.49, 4.2.99.10
   H2S + O-Acetyl-L-homoserine → Acetate + Homocysteine  (cytosol)
   Genes: 33960_._6_._peg_._1043 or 33960_._6_._peg_._1495

13. O-Acetyl-L-homoserine succinate-lyase (adding cysteine) (rxn02302_c), EC 2.5.1.48
   L-Cysteine + O-Acetyl-L-homoserine ⇌ Acetate + H+ + Cystathionine  (cytosol)
   Genes: 33960_._6_._peg_._706

14. Acetyl-CoA:L-homoserine O-acetyltransferase (rxn01303_c), EC 2.3.1.31
   Acetyl-CoA + L-Homoserine → CoA + O-Acetyl-L-homoserine  (cytosol)
   Genes: 33960_._6_._peg_._999

15. O-acetyl-L-homoserine acetate-lyase (L-homocysteine forming) (rxn06078_c)
   H2S2O3 + O-Acetyl-L-homoserine + trdrd → Acetate + H+ + Sulfite + Homocysteine + trdox  (cytosol)
   Genes: 33960_._6_._peg_._1043 or 33960_._6_._peg_._1495

16. 3-Mercaptolactate:NAD+ oxidoreductase (rxn02228_c), EC 1.1.1.27
   NAD + 3-Mercaptolactate ⇌ NADH + H+ + Mercaptopyruvate  (cytosol)
   Genes: 33960_._6_._peg_._1655 or 33960_._6_._peg_._2908 or 33960_._6_._peg_._2932

17. Succinyl-CoA:L-homoserine O-succinyltransferase (rxn01304_c), EC 2.3.1.46
   Succinyl-CoA + L-Homoserine → CoA + O-Succinyl-L-homoserine  (cytosol)
   Genes: 33960_._6_._peg_._2432

18. O-Succinyl-L-homoserine succinate-lyase (deaminating; 2-oxobutanoate-forming) (rxn00740_c), EC 2.5.1.48, 4.3.1.-
   H2O + O-Succinyl-L-homoserine → NH3 + Succinate + H+ + 2-Oxobutyrate  (cytosol)
   Genes: 33960_._6_._peg_._706

Genes: 33960_._6_._peg_._895, 33960_._6_._peg_._1170, 33960_._6_._peg_._496, 33960_._6_._peg_._1043, 33960_._6_._peg_._1495, 33960_._6_._peg_._1022, 33960_._6_._peg_._1023, 33960_._6_._peg_._3634, 33960_._6_._peg_._1497, 33960_._6_._peg_._894, 33960_._6_._peg_._707, 33960_._6_._peg_._2577, 33960_._6_._peg_._2769, 33960_._6_._peg_._706, 33960_._6_._peg_._999, 33960_._6_._peg_._1655, 33960_._6_._peg_._2908, 33960_._6_._peg_._2932, 33960_._6_._peg_._112, 33960_._6_._peg_._542, 33960_._6_._peg_._896, 33960_._6_._peg_._2432